AGORA2 Klebsiella pneumoniae UHKPC24: Nucleotide salvage pathway
Organism: Klebsiella pneumoniae UHKPC24
4 reactions and 6 genes.
Reactions are grouped by the subsystem they have in other AGORA2 strains.

- Adenine + 5-Phospho-alpha-D-ribose 1-diphosphate => AMP + Diphosphate in the cytoplasm. Adenine Phosphoribosyltransferase (EC 2.4.2.7, 2.4.2.8), encoded by WP_002892145.1 or HK35_RS19575. Rhea 16612; KEGG R00190; MetaNetX MNXR95482.
- Guanine + 5-Phospho-alpha-D-ribose 1-diphosphate => GMP + Diphosphate in the cytoplasm. Guanine Phosphoribosyltransferase (EC 2.4.2.22, 2.4.2.7, 2.4.2.8), encoded by HK35_RS20560 or HK35_RS13725. Rhea 25427; KEGG R01229; MetaNetX MNXR100409.
- Hypoxanthine + 5-Phospho-alpha-D-ribose 1-diphosphate => IMP + Diphosphate in the cytoplasm. Hypoxanthine Phosphoribosyltransferase (Hypoxanthine) (EC 2.4.2.8), encoded by HK35_RS20560. Rhea 17976; KEGG R01132; MetaNetX MNXR100752.
- 5-Phospho-alpha-D-ribose 1-diphosphate + uracil => Diphosphate + UMP in the cytoplasm. uracil phosphoribosyltransferase (EC 2.4.2.9), encoded by unknown gene and (WP_002913827.1 or HK35_RS22595). KEGG R00966; MetaNetX MNXR105142.

Genes: WP_002892145.1, HK35_RS19575, HK35_RS20560, HK35_RS13725, WP_002913827.1, HK35_RS22595